One subsystem of Path2Models BMID000000140554, a genome-scale metabolic model of Vibrio fischeri (strain MJ11): 19 reactions and 20 genes.
The model assigns no subsystems; reactions are grouped by the KEGG pathway of their KEGG reaction, so a group may be only a fragment of its pathway. Arrows are two-way because the pipeline did not curate directions.

1. pyruvate:pyruvate acetaldehydetransferase (decarboxylating), EC 2.2.1.6, 4.1.3.18
   H(+) + 2 pyruvate <-> CO(2) + 2-acetyllactate  (intracellular)
   Genes: VFMJ11_2374 or VFMJ11_2375 or VFMJ11_2691 or VFMJ11_2692

2. 2,3-Dihydroxy-3-methylbutanoate:NADP+ oxidoreductase (isomerizing), EC 1.1.1.86
   H(+) + 2-acetyllactate + NADPH <-> NADP(+) + 2,3-dihydroxy-3-methylbutanoate  (intracellular)
   Genes: VFMJ11_2657

3. 2,3-Dihydroxy-3-methylbutanoate hydro-lyase, EC 4.2.1.9
   2,3-dihydroxy-3-methylbutanoate <-> H2O + 3-methyl-2-oxobutanoate  (intracellular)
   Genes: VFMJ11_2694 or VFMJ11_A0041

4. L-Valine:2-oxoglutarate aminotransferase, EC 2.6.1.42, 2.6.1.6
   3-methyl-2-oxobutanoate + L-glutamate <-> L-valine zwitterion + 2-oxoglutarate  (intracellular)
   Genes: VFMJ11_2693 or VFMJ11_0014 or VFMJ11_1798

5. 5,10-Methylenetetrahydrofolate:3-methyl-2-oxobutanoate hydroxymethyltransferase, EC 2.1.2.11
   (6R)-5,10-methylenetetrahydrofolate + H2O + 3-methyl-2-oxobutanoate <-> (6S)-5,6,7,8-tetrahydrofolate + 2-dehydropantoate  (intracellular)
   Genes: VFMJ11_2283

6. (R)-Pantoate:NADP+ 2-oxidoreductase, EC 1.1.1.169
   H(+) + NADPH + 2-dehydropantoate <-> NADP(+) + (R)-pantoate  (intracellular)
   Genes: VFMJ11_0738

7. (R)-Pantoate:beta-alanine ligase (AMP-forming), EC 6.3.2.1
   H(+) + diphosphate(3-) + AMP + (R)-pantothenate <-> beta-alanine zwitterion + ATP + (R)-pantoate  (intracellular)
   Genes: VFMJ11_2284

8. L-aspartate 1-carboxy-lyase (beta-alanine-forming), EC 4.1.1.11, 4.1.1.15
   H(+) + L-aspartate(1-) <-> CO(2) + beta-alanine zwitterion  (intracellular)
   Genes: VFMJ11_0930 or VFMJ11_1137

9. Pantothenate amidohydrolase, EC 3.5.1.22
   H2O + (R)-pantothenate <-> beta-alanine zwitterion + (R)-pantoate  (intracellular)
   Genes: VFMJ11_2284

10. N-[(R)-4'-Phosphopantothenoyl]-L-cysteine carboxy-lyase, EC 4.1.1.36
   H(+) + N-[(R)-4-phosphonatopantothenoyl]-L-cysteinate <-> CO(2) + D-pantetheine 4'-phosphate  (intracellular)
   Genes: VFMJ11_0122

11. ATP:pantothenate 4'-phosphotransferase, EC 2.7.1.33, 2.7.1.34
   H(+) + D-pantetheine 4'-phosphate + ADP <-> pantetheine + ATP  (intracellular)
   Genes: VFMJ11_2543

12. ATP:pantetheine-4'-phosphate adenylyltransferase, EC 2.7.7.3
   H(+) + ATP + D-pantetheine 4'-phosphate <-> diphosphate(3-) + 3'-dephospho-CoA(2-)  (intracellular)
   Genes: VFMJ11_0130

13. ATP:dephospho-CoA 3'-phosphotransferase, EC 2.7.1.24
   H(+) + CoA + ADP <-> ATP + 3'-dephospho-CoA(2-)  (intracellular)
   Genes: VFMJ11_2302

14. Dephospho-CoA nucleotidohydrolase, EC 3.6.1.9
   H2O + 3'-dephospho-CoA(2-) <-> 2 H(+) + AMP + D-pantetheine 4'-phosphate  (intracellular)
   Genes: VFMJ11_0130

15. (R)-4'-Phosphopantothenate:L-cysteine ligase, EC 6.3.2.5
   H(+) + diphosphate(3-) + AMP + N-[(R)-4-phosphonatopantothenoyl]-L-cysteinate <-> ATP + (R)-4'-phosphopantothenate + L-cysteine zwitterion  (intracellular)
   Genes: VFMJ11_0122

16. (R)-4'-Phosphopantothenate:L-cysteine ligase, EC 6.3.2.5
   (R)-4'-phosphopantothenate + L-cysteine zwitterion + CTP(3-) <-> H(+) + diphosphate(3-) + CMP + N-[(R)-4-phosphonatopantothenoyl]-L-cysteinate  (intracellular)
   Genes: VFMJ11_0122

17. ATP:pantothenate 4'-phosphotransferase, EC 2.7.1.33
   H(+) + N-[(R)-4-phosphonatopantothenoyl]-L-cysteinate + ADP <-> ATP + N-[(R)-pantothenoyl]-L-cysteinate  (intracellular)
   Genes: VFMJ11_2543

18. ATP:pantothenate 4'-phosphotransferase, EC 2.7.1.33
   H(+) + (R)-4'-phosphopantothenate + ADP <-> ATP + (R)-pantothenate  (intracellular)
   Genes: VFMJ11_2543

19. CoA:apo-[acyl-carrier-protein] pantetheinephosphotransferase, EC 2.7.8.-, 2.7.8.7
   CoA + apo-[acyl-carrier protein] <-> adenosine 3',5'-bisphosphate + holo-[acyl-carrier protein]  (intracellular)
   Genes: VFMJ11_2188

Subsystem: Pantothenate and CoA biosynthesis